Sulfur metabolism - Chlamydia psittaci WS/RT/E30
KEGG pathway cpst00920
Organism: Chlamydia psittaci WS/RT/E30 (Prokaryotes > Bacteria > Chlamydiota > Chlamydia)
The steps and any description are KEGG's general ones. This genome's genes are matched to them by orthology.
Class: Metabolism > Energy metabolism

Reactions
  Sulfite <=> Hydrogen sulfide. Hydrogen sulfide + 3 NADP+ + 3 H2O <=> Sulfite + 3 NADPH + 3 H+ (R00858, EC 1.8.1.2). Catalysed by sulfite reductase (NADPH) flavoprotein alpha-component: B601_0219.
  3'-Phosphoadenylyl sulfate => Adenylyl sulfate. 3'-Phosphoadenylyl sulfate + H2O <=> Adenylyl sulfate + Orthophosphate (R00508, EC 3.1.3.7). Catalysed by 3'(2'), 5'-bisphosphate nucleotidase: B601_0903.
